finalModels (diCenzo-GC/S_meliloti_pSymA_swapping): Inositol phosphate metabolism
Organism: an organism or community that the file does not name
6 reactions and 12 genes.
The model file names no subsystems; reactions are grouped by the subsystem or pathway that their identifiers have in BiGG, VMH, KEGG or MetaCyc, so a group may be only a fragment of its pathway.

1. myo-Inositol 1-phosphate phosphahydrolase, EC 3.1.3.25
   H2O + Inositol 1-phosphate -> H+ + Phosphate + L-Inositol  (cytosol)
   Genes: (smc03994 or Annotated_BL225C.CDS.13023 or Annotated_BL225C.CDS.13215 or Annotated_BL225C.CDS.6572) or ((smc03994 or (smb20362) or (smb20159) or (smb20150)))

2. myo-Inositol 4-phosphate phosphahydrolase, EC 3.1.3.25
   H2O + Inositol 4-phosphate -> H+ + Phosphate + L-Inositol  (cytosol)
   Genes: (smc03994 or Annotated_BL225C.CDS.13023 or Annotated_BL225C.CDS.13215 or Annotated_BL225C.CDS.6572) or ((smc03994 or (smb20362) or (smb20159) or (smb20150)))

3. 5-Dehydro-2-deoxy-D-glyconate-6-phosphate, EC 4.1.2.29
   DKHP <-> 3-Oxopropanoate + Glycerone-phosphate  (cytosol)
   Genes: unknown gene

4. 2,4,6/3,5-Pentahydroxycyclohexanone hydro-lyase, EC 4.2.1.44
   2-Inosose -> H2O + DKDI  (cytosol)
   Genes: smc00433 or (smc00433 or (Annotated_BL225C.CDS.11387 or Annotated_BL225C.CDS.11449))

5. rxn12147, EC 3.7.1.-, 3.7.1.22
   H2O + DKDI -> H+ + 5-Deoxy glucuronic acid  (cytosol)
   Genes: smc01166 or (smc01166)

6. rxn12146, EC 5.3.1.-
   5-Deoxy glucuronic acid <-> DKH  (cytosol)
   Genes: smc00432 or (smc00432)

Genes: smc03994, Annotated_BL225C.CDS.13023, Annotated_BL225C.CDS.13215, Annotated_BL225C.CDS.6572, smb20362, smb20159, smb20150, smc00433, Annotated_BL225C.CDS.11387, Annotated_BL225C.CDS.11449, smc00432, smc01166